Transport [c, mm] in Saccharomyces cerevisiae S288C
Subsystem of The Consensus Genome-Scale Metabolic Model of Yeast (hongzhonglu/digital_cell_course), a genome-scale metabolic model of Saccharomyces cerevisiae S288C. It holds 15 reactions and 1 gene.

reaction | equation | compartment | EC | gene rule | PMID
r_3668: H2O transport, cytoplasm-mitochondrial membrane | H2O [cytoplasm] ⇌ H2O [mitochondrial membrane] | several | - | - | -
r_3669: carbon dioxide transport, cytoplasm-mitochondrial membrane | carbon dioxide [cytoplasm] ⇌ carbon dioxide [mitochondrial membrane] | several | - | - | -
r_3670: palmitoleoyl-CoA transport, cytoplasm-mitochondrial membrane | palmitoleoyl-CoA(4-) [cytoplasm] ⇌ palmitoleoyl-CoA(4-) [mitochondrial membrane] | several | - | - | -
r_3671: oleoyl-CoA transport, cytoplasm-mitochondrial membrane | oleoyl-CoA [cytoplasm] ⇌ oleoyl-CoA [mitochondrial membrane] | several | - | - | -
r_3672: diglyceride (1-16:0, 2-16:1) transport, mitochondrial membrane-cytoplasm | diglyceride (1-16:0, 2-16:1) [mitochondrial membrane] ⇌ diglyceride (1-16:0, 2-16:1) [cytoplasm] | several | - | - | -
r_3673: diglyceride (1-16:1, 2-16:1) transport, mitochondrial membrane-cytoplasm | diglyceride (1-16:1, 2-16:1) [mitochondrial membrane] ⇌ diglyceride (1-16:1, 2-16:1) [cytoplasm] | several | - | - | -
r_3674: diglyceride (1-18:0, 2-16:1) transport, mitochondrial membrane-cytoplasm | diglyceride (1-18:0, 2-16:1) [mitochondrial membrane] ⇌ diglyceride (1-18:0, 2-16:1) [cytoplasm] | several | - | - | -
r_3675: diglyceride (1-18:1, 2-16:1) transport, mitochondrial membrane-cytoplasm | diglyceride (1-18:1, 2-16:1) [mitochondrial membrane] ⇌ diglyceride (1-18:1, 2-16:1) [cytoplasm] | several | - | - | -
r_3676: diglyceride (1-16:0, 2-18:1) transport, mitochondrial membrane-cytoplasm | diglyceride (1-16:0, 2-18:1) [mitochondrial membrane] ⇌ diglyceride (1-16:0, 2-18:1) [cytoplasm] | several | - | - | -
r_3677: diglyceride (1-16:1, 2-18:1) transport, mitochondrial membrane-cytoplasm | diglyceride (1-16:1, 2-18:1) [mitochondrial membrane] ⇌ diglyceride (1-16:1, 2-18:1) [cytoplasm] | several | - | - | -
r_3678: palmitate transport, mitochondrial membrane-cytoplasm | palmitate [mitochondrial membrane] ⇌ palmitate [cytoplasm] | several | - | - | -
r_3679: stearate transport, mitochondrial membrane-cytoplasm | stearate [mitochondrial membrane] ⇌ stearate [cytoplasm] | several | - | - | -
r_3680: coenzyme A transport, mitochondrial membrane-cytoplasm | coenzyme A [mitochondrial membrane] ⇌ coenzyme A [cytoplasm] | several | - | LEU5 [YHR002W] | -
r_4060: phosphatidylglycerol transport | phosphatidylglycerol backbone [mitochondrial membrane] → phosphatidylglycerol backbone [cytoplasm] | several | - | - | -
r_4061: cardiolipin transport | cardiolipin backbone [mitochondrial membrane] → cardiolipin backbone [cytoplasm] | several | - | - | -